A KEGG organism pathway
Organism: Cyanobacterium sp. DS4 (Prokaryotes > Bacteria > Cyanobacteriota > Cyanobacterium)
Derived from the reference map by orthology, which does not show that the pathway is active here.
Only part of this genome's gene assignments is listed here.

Reactions:
  Geraniol => Geranial. Geraniol + NADP+ <=> Geranial + NADPH + H+ (R03581, EC 1.1.1.183). Catalysed by alcohol/geraniol dehydrogenase (NADP+): Dongsha4_07065.
  Nerol => cis-Citral. Nerol + NADP+ <=> cis-Citral + NADPH + H+ (R08083, EC 1.1.1.183). Catalysed by alcohol/geraniol dehydrogenase (NADP+): Dongsha4_07065.

The pathway described above: Pinene, camphor and geraniol degradation - Cyanobacterium sp. DS4
KEGG pathway cyd00907
Class: Metabolism > Metabolism of terpenoids and polyketides
